Cardiolipin Biosynthesis CL(14:0/16:0/18:1(11Z)/20:4(5Z,8Z,11Z,14Z)) (SMP0082851, PW083869)

Organism: Caenorhabditis elegans
Category: Metabolic

Description
Cardiolipin (CL) is an important component of the inner mitochondrial membrane where it constitutes about 20% of the total lipid composition. It is essential for the optimal function of numerous enzymes that are involved in mitochondrial energy metabolism (Wikipedia). Cardiolipin biosynthesis occurs mainly in the mitochondria, but there also exists an alternative synthesis route for CDP-diacylglycerol that takes place in the endoplasmic reticulum. This second route may supplement this pathway. All membrane-localized enzymes are coloured dark green in the image. First, dihydroxyacetone phosphate (or glycerone phosphate) from glycolysis is used by the cytosolic enzyme glycerol-3-phosphate dehydrogenase [NAD(+)] to synthesize sn-glycerol 3-phosphate. Second, the mitochondrial outer membrane enzyme glycerol-3-phosphate acyltransferase esterifies an acyl-group to the sn-1 position of sn-glycerol 3-phosphate to form 1-acyl-sn-glycerol 3-phosphate (lysophosphatidic acid or LPA). Third, the enzyme 1-acyl-sn-glycerol-3-phosphate acyltransferase converts LPA into phosphatidic acid (PA or 1,2-diacyl-sn-glycerol 3-phosphate) by esterifying an acyl-group to the sn-2 position of the glycerol backbone. PA is then transferred to the inner mitochondrial membrane to continue cardiolipin synthesis. Fourth, magnesium-dependent phosphatidate cytidylyltransferase catalyzes the conversion of PA into CDP-diacylglycerol. Fifth, CDP-diacylglycerol--glycerol-3-phosphate 3-phosphatidyltransferase synthesizes phosphatidylglycerophosphate (PGP). Sixth, phosphatidylglycerophosphatase and protein-tyrosine phosphatase dephosphorylates PGP to form phosphatidylglycerol (PG). Last, cardiolipin synthase catalyzes the synthesis of cardiolipin by transferring a phosphatidyl group from a second CDP-diacylglycerol to PG.

Steps
1. NADH + Dihydroxyacetone phosphate + Hydrogen Ion => NAD + Glycerol 3-phosphate; enzyme: Glycerol-3-phosphate dehydrogenase [NAD(+)], cytoplasmic (gpdh-2)
2. Tetradecanoyl-CoA + Glycerol 3-phosphate => Coenzyme A + LPA(14:0/0:0); enzyme: Probable glycerol-3-phosphate acyltransferase, mitochondrial (acl-6)
3. Palmityl-CoA + LPA(14:0/0:0) => Coenzyme A + PA(14:0/16:0); enzyme: Putative 1-acyl-sn-glycerol-3-phosphate acyltransferase acl-1 (acl-1)
4. Transport: PA(14:0/16:0) [Mitochondrial Outer Membrane] => PA(14:0/16:0) [Mitochondrial Inner Membrane]
5. Cytidine triphosphate + PA(14:0/16:0) => CDP-DG(14:0/16:0) + Pyrophosphate; enzyme: Phosphatidate cytidylyltransferase (cdgs-1); EC 2.7.7.41
6. CDP-DG(14:0/16:0) + Glycerol 3-phosphate => PGP(14:0/16:0) + Cytidine monophosphate; enzyme: CDP-diacylglycerol--glycerol-3-phosphate 3-phosphatidyltransferase (pgs-1); EC 2.7.8.5
7. PGP(14:0/16:0) + Water => PG(14:0/16:0) + Phosphate; enzyme: Uncharacterized protein (F13D11.3)
8. CDP-DG(18:1(11Z)/20:4(5Z,8Z,11Z,14Z)) + PG(14:0/16:0) => Cytidine monophosphate + CL(14:0/16:0/18:1(11Z)/20:4(5Z,8Z,11Z,14Z)); enzyme: Probable cardiolipin synthase (CMP-forming) (crls-1)

Linked pathways
Glycolysis via Dihydroxyacetone phosphate

Proteins
Probable glycerol-3-phosphate dehydrogenase 2 (gpdh-2, P34517); Probable cardiolipin synthase (CMP-forming) (crls-1, O01916); Uncharacterized protein (F13D11.3, Q19388); CDP-diacylglycerol--glycerol-3-phosphate 3-phosphatidyltransferase (pgs-1, Q9BL79); Phosphatidate cytidylyltransferase (cdgs-1, P53439); Putative 1-acyl-sn-glycerol-3-phosphate acyltransferase acl-1 (acl-1, Q93841); Probable glycerol-3-phosphate acyltransferase, mitochondrial (acl-6, Q22949)

Metabolites
CDP-DG(14:0/16:0); CDP-DG(18:1(11Z)/20:4(5Z,8Z,11Z,14Z)); CL(14:0/16:0/18:1(11Z)/20:4(5Z,8Z,11Z,14Z)); Coenzyme A; Cytidine monophosphate; Cytidine triphosphate; Dihydroxyacetone phosphate; Glycerol 3-phosphate; Hydrogen Ion; LPA(14:0/0:0); NAD; NADH; PA(14:0/16:0); PG(14:0/16:0); PGP(14:0/16:0); Palmityl-CoA; Phosphate; Pyrophosphate; Tetradecanoyl-CoA; Water

References
PMID 22409430, PMID 28978773, PMID 26121959